SRR9275175.asm1 (Gibbons-Lab/2021_microbiome_course_data): Glutamate metabolism
Organism: an organism or community that the file does not name
8 reactions and 13 genes.
The model file names no subsystems; reactions are grouped by the subsystem or pathway that their identifiers have in BiGG, VMH, KEGG or MetaCyc, so a group may be only a fragment of its pathway.

1. Glutaminase (GLUNpp), EC 1.4.1.13, 1.4.7.1, 3.5.1.2, 3.5.1.38, 4.3.3.6, 6.3.4.2, 6.3.5.2, 6.3.5.4, 6.3.5.5
   L-Glutamine + H2O -> L-Glutamate + Ammonium  (periplasm)
   Genes: k141_88_237
   Rhea 15889, 15890; KEGG R00256; MetaNetX MNXR100030

2. Glutamine synthetase (GLNS), EC 6.3.1.2
   ATP + L-Glutamate + Ammonium -> ADP + L-Glutamine + H+ + Phosphate  (cytosol)
   Genes: k141_13_44
   Rhea 16169, 16170; KEGG R00253; MetaNetX MNXR100024

3. Glutaminase (GLUN), EC 1.4.1.13, 1.4.7.1, 3.5.1.2, 3.5.1.38, 4.3.3.6, 6.3.4.2, 6.3.5.2, 6.3.5.4, 6.3.5.5
   L-Glutamine + H2O -> L-Glutamate + Ammonium  (cytosol)
   Genes: k141_137_51 or k141_163_15 or k141_163_29 or k141_88_189 or k141_88_190
   Rhea 15889, 15890; KEGG R00256; MetaNetX MNXR100030

4. Glutamate Decarboxylase (GLUDC), EC 4.1.1.15
   L-Glutamate + H+ -> 4-Aminobutanoate + CO2  (cytosol)
   Genes: k141_137_50 or k141_99_66
   Rhea 17785, 17786; KEGG R00261; MetaNetX MNXR95942

5. Glutamate dehydrogenase  NAD (GLUDxi), EC 1.4.1.2, 1.4.1.3, 1.4.1.4
   L-Glutamate + H2O + NAD+ <-> 2-Oxoglutarate + H+ + NADH + Ammonium  (cytosol)
   Genes: k141_59_26
   Rhea 15133, 15134; KEGG R00243; MetaNetX MNXR100085

6. Glutamate dehydrogenase (NADP) (GLUDy), EC 1.4.1.13, 1.4.1.3, 1.4.1.4
   L-Glutamate + H2O + NADP+ <-> 2-Oxoglutarate + H+ + NADPH + Ammonium  (cytosol)
   Genes: k141_59_26 or (k141_163_29 and k141_88_193)
   Rhea 11612, 11613; KEGG R00248; MetaNetX MNXR100086

7. Glutamate synthase  NADH2 (GLUSx), EC 1.4.1.14
   2-Oxoglutarate + L-Glutamine + H+ + NADH -> 2 L-Glutamate + NAD+  (cytosol)
   Genes: k141_137_18 or k141_163_29 or k141_88_193 or (k141_88_193 and k141_88_194)
   Rhea 13753, 13754; KEGG R00093; MetaNetX MNXR100289

8. Glutamate synthase (NADPH) (GLUSy), EC 1.4.1.13
   2-Oxoglutarate + L-Glutamine + H+ + NADPH -> 2 L-Glutamate + NADP+  (cytosol)
   Genes: k141_137_18 or k141_163_29 or k141_88_193 or (k141_163_29 and k141_88_193) or (k141_88_193 and k141_88_194)
   Rhea 15501, 15502; KEGG R00114; MetaNetX MNXR100291

Genes: k141_13_44, k141_137_50, k141_99_66, k141_59_26, k141_163_29, k141_88_193, k141_137_51, k141_163_15, k141_88_189, k141_88_190, k141_88_237, k141_137_18, k141_88_194